Nucleotide Metabolism in an organism or community that the file does not name
Subsystem of Result_M_barkeri_iMG746 (ankueken/SCC), a genome-scale metabolic model of an organism or community that the file does not name. It holds 114 reactions and 48 genes.

1. adenylate kinase (ADK1), EC 2.7.4.3
   AMP + ATP -> 2 ADP  (cytosol)
   Genes: Mbar_A0086

2. adenylate kinase (ADK1_rev), EC 2.7.4.3
   2 ADP -> AMP + ATP  (cytosol)
   Genes: Mbar_A0086

3. adenylate kinase Inorganic triphosphate (ADK2_rev), EC 2.7.4.3
   ADP + Diphosphate -> AMP + Inorganic-triphosphate  (cytosol)
   Genes: Mbar_A0086

4. adenylate kinase Inorganic triphosphate (ADK2), EC 2.7.4.3
   AMP + Inorganic-triphosphate -> ADP + Diphosphate  (cytosol)
   Genes: Mbar_A0086

5. adentylate kinase GTP (ADK3), EC 2.7.4.10, 2.7.4.4
   AMP + GTP -> ADP + GDP  (cytosol)
   Genes: Mbar_A0086

6. adentylate kinase GTP (ADK3_rev), EC 2.7.4.10, 2.7.4.4
   ADP + GDP -> AMP + GTP  (cytosol)
   Genes: Mbar_A0086

7. cytidylate kinase CMP (CYTK1), EC 2.7.4.14, 2.7.4.25
   ATP + CMP -> ADP + CDP  (cytosol)
   Genes: Mbar_A0083

8. cytidylate kinase CMP (CYTK1_rev), EC 2.7.4.14, 2.7.4.25
   ADP + CDP -> ATP + CMP  (cytosol)
   Genes: Mbar_A0083

9. nucleoside diphosphate kinase ATPCDP (NDPK3), EC 2.7.4.6
   ATP + CDP -> ADP + CTP  (cytosol)
   Genes: Mbar_A3385

10. CTP synthase NH3 (CTPS1_rev), EC 6.3.4.2
   ADP + CTP + 2 H + Phosphate -> ATP + Ammonium + UTP  (cytosol)
   Genes: Mbar_A3518

11. CTP synthase NH3 (CTPS1), EC 6.3.4.2
   ATP + Ammonium + UTP -> ADP + CTP + 2 H + Phosphate  (cytosol)
   Genes: Mbar_A3518

12. nucleoside diphosphate kinase ATPCDP (NDPK3_rev), EC 2.7.4.6
   ADP + CTP -> ATP + CDP  (cytosol)
   Genes: Mbar_A3385

13. ribonucleoside diphosphate reductase CDP (RNDR3), EC 1.17.4.1
   CDP + Reduced-thioredoxin -> dCDP + H2O + Oxidized-thioredoxin  (cytosol)
   Genes: Mbar_A3615

14. cytidylate kinase dCMP (CYTK2_rev), EC 2.7.4.13, 2.7.4.14, 2.7.4.25
   ADP + dCDP -> ATP + dCMP  (cytosol)
   Genes: Mbar_A0083

15. cytidylate kinase dCMP (CYTK2), EC 2.7.4.13, 2.7.4.14, 2.7.4.25
   ATP + dCMP -> ADP + dCDP  (cytosol)
   Genes: Mbar_A0083

16. nucleoside diphosphate kinase ATPdCDP (NDPK7), EC 2.7.4.6
   ATP + dCDP -> ADP + dCTP  (cytosol)
   Genes: Mbar_A3385

17. dCTP deaminase (DCTPD), EC 3.5.4.13
   dCTP + H2O + H -> dUTP + Ammonium  (cytosol)
   Genes: (Mbar_A0489 or Mbar_A1048) and Mbar_A0752

18. nucleoside diphosphate kinase ATPdUDP (NDPK6_rev), EC 2.7.4.6
   ADP + dUTP -> ATP + dUDP  (cytosol)
   Genes: Mbar_A3385

19. nucleoside diphosphate kinase ATPdUDP (NDPK6), EC 2.7.4.6
   ATP + dUDP -> ADP + dUTP  (cytosol)
   Genes: Mbar_A3385

20. nucleoside triphosphatase dUTP (NTP8), EC 3.6.1.15, 3.6.1.39
   dUTP + H2O -> dUDP + H + Phosphate  (cytosol)
   Genes: Mbar_A0278

21. uridylate kinase dUMP (URIDK2r_rev), EC 2.7.4.13, 2.7.4.4, 2.7.4.9
   ADP + dUDP -> ATP + dUMP  (cytosol)
   Genes: Mbar_A0788 or Mbar_A0083

22. dCMP deaminase (DCMPDA_rev), EC 3.5.4.12
   dUMP + Ammonium -> dCMP + H2O + H  (cytosol)
   Genes: Mbar_A0853

23. dCMP deaminase (DCMPDA), EC 3.5.4.12
   dCMP + H2O + H -> dUMP + Ammonium  (cytosol)
   Genes: Mbar_A0853

24. thymidylate synthase (TMDS), EC 2.1.1.45
   dUMP + 5-10-Methylenetetrahydrofolate -> 7-8-Dihydrofolate + dTMP  (cytosol)
   Genes: Mbar_A0890 or Mbar_A2087

25. dTMP kinase (DTMPK), EC 2.7.4.12, 2.7.4.13, 2.7.4.9
   ATP + dTMP -> ADP + dTDP  (cytosol)
   Genes: Mbar_A1098

26. dTMP kinase (DTMPK_rev), EC 2.7.4.12, 2.7.4.13, 2.7.4.9
   ADP + dTDP -> ATP + dTMP  (cytosol)
   Genes: Mbar_A1098

27. Thymidylate 5'-phosphohydrolase (NTD5), EC 3.1.3.35, 3.1.3.5, 3.1.3.89
   dTMP + H2O -> Phosphate + Thymidine  (cytosol)
   Genes: Mbar_A1192

28. thymidine kinase ATPthymidine (TMDK1), EC 2.7.1.145, 2.7.1.21
   ATP + Thymidine -> ADP + dTMP + H  (cytosol)
   Genes: Mbar_A1098

29. nucleoside diphosphate kinase ATPdTDP (NDPK4), EC 2.7.4.6
   ATP + dTDP -> ADP + dTTP  (cytosol)
   Genes: Mbar_A3385

30. nucleoside diphosphate kinase ATPdTDP (NDPK4_rev), EC 2.7.4.6
   ADP + dTTP -> ATP + dTDP  (cytosol)
   Genes: Mbar_A3385

31. nucleoside triphosphatase dTTP (NTP9), EC 3.6.1.39, 3.6.1.5
   dTTP + H2O -> dTDP + H + Phosphate  (cytosol)
   Genes: Mbar_A0278

32. uridylate kinase dUMP (URIDK2r), EC 2.7.4.13, 2.7.4.4, 2.7.4.9
   ATP + dUMP -> ADP + dUDP  (cytosol)
   Genes: Mbar_A0788 or Mbar_A0083

33. cytidylate kinase (dCMP) (CYTK5)
   CTP + dCMP -> CDP + dCDP  (cytosol)
   Genes: Mbar_A0083

34. cytidylate kinase (dCMP) (CYTK5_rev)
   CDP + dCDP -> CTP + dCMP  (cytosol)
   Genes: Mbar_A0083

35. nucleoside triphosphatase CTP (NTP5), EC 3.6.1.15, 3.6.1.5
   CTP + H2O -> CDP + H + Phosphate  (cytosol)
   Genes: Mbar_A0278

36. ribonucleoside triphosphate reductase CTP (RNTR3), EC 1.17.4.2
   CTP + Reduced-thioredoxin -> dCTP + H2O + Oxidized-thioredoxin  (cytosol)
   Genes: Mbar_A1037

37. nucleoside diphosphate kinase ATPdCDP (NDPK7_rev), EC 2.7.4.6
   ADP + dCTP -> ATP + dCDP  (cytosol)
   Genes: Mbar_A3385

38. nucleoside triphosphatase dCTP (NTP6), EC 3.6.1.15
   dCTP + H2O -> dCDP + H + Phosphate  (cytosol)
   Genes: Mbar_A0278

39. thioredoxin reductase NADPH (TRDR), EC 1.6.4.5, 1.8.1.9
   H + Nicotinamide-adenine-dinucleotide-phosphate-reduced + Oxidized-thioredoxin -> Nicotinamide-adenine-dinucleotide-phosphate + Reduced-thioredoxin  (cytosol)
   Genes: Mbar_A0633 or Mbar_A2310 or Mbar_A2898

40. ribonucleoside diphosphate reductase ADP (RNDR1), EC 1.17.4.1
   ADP + Reduced-thioredoxin -> dADP + H2O + Oxidized-thioredoxin  (cytosol)
   Genes: Mbar_A3615

41. adenylate kinase d form (ADKd_rev)
   2 dADP -> dAMP + dATP  (cytosol)
   Genes: Mbar_A0086

42. adenylate kinase d form (ADKd)
   dAMP + dATP -> 2 dADP  (cytosol)
   Genes: Mbar_A0086

43. deoxyadenylate kinase (DADK_rev), EC 2.7.4.11, 2.7.4.13, 2.7.4.3
   ADP + dADP -> ATP + dAMP  (cytosol)
   Genes: Mbar_A0086

44. deoxyadenylate kinase (DADK), EC 2.7.4.11, 2.7.4.13, 2.7.4.3
   ATP + dAMP -> ADP + dADP  (cytosol)
   Genes: Mbar_A0086

45. nucleoside diphosphate kinase ATPdADP (NDPK8), EC 2.7.4.6
   ATP + dADP -> ADP + dATP  (cytosol)
   Genes: Mbar_A3385

46. nucleoside diphosphate kinase ATPdADP (NDPK8_rev), EC 2.7.4.6
   ADP + dATP -> ATP + dADP  (cytosol)
   Genes: Mbar_A3385

47. nucleoside triphosphatase dATP (NTP2)
   dATP + H2O -> dADP + H + Phosphate  (cytosol)
   Genes: Mbar_A0278

48. ribonucleoside diphosphate reductase GDP (RNDR2), EC 1.17.4.1
   GDP + Reduced-thioredoxin -> dGDP + H2O + Oxidized-thioredoxin  (cytosol)
   Genes: Mbar_A3615

49. nucleoside diphosphate kinase ATPdGDP (NDPK5), EC 2.7.4.6
   ATP + dGDP -> ADP + dGTP  (cytosol)
   Genes: Mbar_A3385

50. nucleoside diphosphate kinase ATPdGDP (NDPK5_rev), EC 2.7.4.6
   ADP + dGTP -> ATP + dGDP  (cytosol)
   Genes: Mbar_A3385

51. nucleoside triphosphatase dGTP (NTP4), EC 3.6.1, 3.6.1.15
   dGTP + H2O -> dGDP + H + Phosphate  (cytosol)
   Genes: Mbar_A0278

52. ribonucleoside diphosphate reductase UDP (RNDR4), EC 1.17.4.1
   Reduced-thioredoxin + UDP -> dUDP + H2O + Oxidized-thioredoxin  (cytosol)
   Genes: Mbar_A3615

53. ribonucleoside triphosphate reductase ATP (RNTR1), EC 1.17.4.2
   ATP + Reduced-thioredoxin -> dATP + H2O + Oxidized-thioredoxin  (cytosol)
   Genes: Mbar_A1037

54. ribonucleoside triphosphate reductase GTP (RNTR2), EC 1.17.4.2
   GTP + Reduced-thioredoxin -> dGTP + H2O + Oxidized-thioredoxin  (cytosol)
   Genes: Mbar_A1037

55. ribonucleoside triphosphate reductase UTP (RNTR4), EC 1.17.4.2
   Reduced-thioredoxin + UTP -> dUTP + H2O + Oxidized-thioredoxin  (cytosol)
   Genes: Mbar_A1037

56. dUTP nucleotidohydrolase (DUTPDP), EC 3.6.1.-, 3.6.1.23, 3.6.1.9
   dUTP + H2O -> dUMP + H + Diphosphate  (cytosol)
   Genes: (Mbar_A0489 or Mbar_A1048) and Mbar_A0752

57. CTP synthase glutamine (CTPS2), EC 6.3.4.2
   ATP + L-Glutamine + H2O + UTP -> ADP + CTP + L-Glutamate + 2 H + Phosphate  (cytosol)
   Genes: Mbar_A3518

58. nucleoside diphosphate kinase ATPUDP (NDPK2_rev), EC 2.7.4.6
   ADP + UTP -> ATP + UDP  (cytosol)
   Genes: Mbar_A3385

59. nucleoside triphosphatase UTP (NTP7), EC 3.1.3.2, 3.6.1.15, 3.6.1.39
   H2O + UTP -> H + Phosphate + UDP  (cytosol)
   Genes: Mbar_A0278

60. guanylate kinase GMPATP (GK1_rev), EC 2.7.4.8
   ADP + GDP -> ATP + GMP  (cytosol)

61. guanylate kinase GMPATP (GK1), EC 2.7.4.8
   ATP + GMP -> ADP + GDP  (cytosol)

62. Guanosine 5'-monophosphate phosphohydrolase (NTD9), EC 3.1.3.5
   GMP + H2O -> Phosphate + Guanosine  (cytosol)
   Genes: Mbar_A1192

63. Guanosine phosphorylation (GSNK), EC 2.7.1.73
   ATP + Guanosine -> ADP + GMP + H  (cytosol)
   Genes: Mbar_A2903

64. nucleoside diphosphate kinase ATPGDP (NDPK1), EC 2.7.4.6
   ATP + GDP -> ADP + GTP  (cytosol)
   Genes: Mbar_A3385

65. nucleoside diphosphate kinase ATPGDP (NDPK1_rev), EC 2.7.4.6
   ADP + GTP -> ATP + GDP  (cytosol)
   Genes: Mbar_A3385

66. nucleoside diphosphate kinase ATPUDP (NDPK2), EC 2.7.4.6
   ATP + UDP -> ADP + UTP  (cytosol)
   Genes: Mbar_A3385

67. nucleoside triphosphatase ATP (NTP1), EC 3.6.1.15, 3.6.1.3, 3.6.1.5
   ATP + H2O -> ADP + H + Phosphate  (cytosol)
   Genes: Mbar_A0278

68. nucleoside triphosphatase GTP (NTP3), EC 3.6.1.15, 3.6.1.5, 3.6.5.1
   GTP + H2O -> GDP + H + Phosphate  (cytosol)
   Genes: Mbar_A0278

69. UMP kinase (UMPK_rev), EC 2.7.4.14, 2.7.4.22, 2.7.4.4
   ADP + UDP -> ATP + UMP  (cytosol)
   Genes: Mbar_A0788 or Mbar_A0083

70. UMP kinase (UMPK), EC 2.7.4.14, 2.7.4.22, 2.7.4.4
   ATP + UMP -> ADP + UDP  (cytosol)
   Genes: Mbar_A0788 or Mbar_A0083

71. GTP cyclohydrolase IV (GTPCHIV)
   GTP + H2O -> 7-8-dihydronepterin-2-3-cyclicphosphate + Formate + Diphosphate  (cytosol)
   Genes: Mbar_A1183

72. 5-formaminoimidazole-4-carboxamide-1-beta-D-ribofuranosyl (ATPFORTRX)
   5-Amino-1-5-Phospho-D-ribosyl-imidazole-4-carboxamide + ATP + Formate -> ADP + 5-Formamido-1-5-phospho-D-ribosyl-imidazole-4-carboxamide + Phosphate  (cytosol)
   Genes: Mbar_A0288 or Mbar_A1334

73. phosphoribosylaminoimidazolecarboxamide formyltransferase (AICART_rev), EC 2.1.2.3
   5-Formamido-1-5-phospho-D-ribosyl-imidazole-4-carboxamide + 5-6-7-8-Tetrahydrofolate -> 10-Formyltetrahydrofolate + 5-Amino-1-5-Phospho-D-ribosyl-imidazole-4-carboxamide  (cytosol)
   Genes: Mbar_A0571

74. phosphoribosylaminoimidazolecarboxamide formyltransferase (AICART), EC 2.1.2.3
   10-Formyltetrahydrofolate + 5-Amino-1-5-Phospho-D-ribosyl-imidazole-4-carboxamide -> 5-Formamido-1-5-phospho-D-ribosyl-imidazole-4-carboxamide + 5-6-7-8-Tetrahydrofolate  (cytosol)
   Genes: Mbar_A0571

75. IMP cyclohydrolase (IMPC_rev), EC 2.1.2.3, 3.5.4.10
   5-Formamido-1-5-phospho-D-ribosyl-imidazole-4-carboxamide -> H2O + IMP  (cytosol)
   Genes: Mbar_A0571

76. IMP cyclohydrolase (IMPC), EC 2.1.2.3, 3.5.4.10
   H2O + IMP -> 5-Formamido-1-5-phospho-D-ribosyl-imidazole-4-carboxamide  (cytosol)
   Genes: Mbar_A0571

77. 5-formaminoimidazole-4-carboxamide-1-beta-D-ribofuranosyl (ATPFORTRX_rev)
   ADP + 5-Formamido-1-5-phospho-D-ribosyl-imidazole-4-carboxamide + Phosphate -> 5-Amino-1-5-Phospho-D-ribosyl-imidazole-4-carboxamide + ATP + Formate  (cytosol)
   Genes: Mbar_A0288 or Mbar_A1334

78. IMP dehydrogenase (IMPD), EC 1.1.1.205
   H2O + IMP + Nicotinamide-adenine-dinucleotide -> H + Nicotinamide-adenine-dinucleotide-reduced + Xanthosine-5-phosphate  (cytosol)
   Genes: Mbar_A0967

79. GMP synthase (GMPS), EC 6.3.5.2
   ATP + Ammonium + Xanthosine-5-phosphate -> AMP + GMP + 2 H + Diphosphate  (cytosol)
   Genes: Mbar_A0919 and Mbar_A1178

80. Inosine 5'-monophosphate phosphohydrolase (NTD11), EC 3.1.3.5, 3.1.3.99
   H2O + IMP -> Phosphate + Inosine  (cytosol)
   Genes: Mbar_A1192

81. Inosine phosphorylation (INSK), EC 2.7.1.73
   ATP + Inosine -> ADP + H + IMP  (cytosol)
   Genes: Mbar_A2903

82. phosphoribosylglycinamide formyltransferase (GARFT_rev), EC 2.1.2.2
   N2-Formyl-N1-5-phospho-D-ribosyl-glycinamide + H + 5-6-7-8-Tetrahydrofolate -> 10-Formyltetrahydrofolate + N1-5-Phospho-D-ribosyl-glycinamide  (cytosol)
   Genes: Mbar_A1295 or Mbar_A2317

83. phosphoribosylglycinamide formyltransferase (GARFT), EC 2.1.2.2
   10-Formyltetrahydrofolate + N1-5-Phospho-D-ribosyl-glycinamide -> N2-Formyl-N1-5-phospho-D-ribosyl-glycinamide + H + 5-6-7-8-Tetrahydrofolate  (cytosol)
   Genes: Mbar_A1295 or Mbar_A2317

84. phosphoribosylformylglycinamidine synthase (PRFGS), EC 6.3.5.3
   ATP + N2-Formyl-N1-5-phospho-D-ribosyl-glycinamide + L-Glutamine + H2O -> ADP + 2-Formamido-N1-5-phospho-D-ribosyl-acetamidine + L-Glutamate + H + Phosphate  (cytosol)
   Genes: Mbar_A2755 or Mbar_A2756 or Mbar_A0536

85. phosphoribosylaminoimidazole synthase (PRAIS), EC 6.3.3.1
   ATP + 2-Formamido-N1-5-phospho-D-ribosyl-acetamidine -> ADP + 5-amino-1-5-phospho-D-ribosyl-imidazole + 2 H + Phosphate  (cytosol)
   Genes: Mbar_A0862

86. phosphoribosylaminoimidazole carboxylase (AIRC2), EC 6.3.4.18
   5-amino-1-5-phospho-D-ribosyl-imidazole + ATP + Bicarbonate -> 5-phosphoribosyl-5-carboxyaminoimidazole + ADP + H + Phosphate  (cytosol)
   Genes: Mbar_A3125 or Mbar_A0762 or Mbar_A3291

87. phosphoribosylaminoimidazole carboxylase mutase rxn (AIRC3_rev), EC 5.4.99.18
   5-phosphoribosyl-5-carboxyaminoimidazole -> 5-amino-1-5-phospho-D-ribosyl-imidazole-4-carboxylate  (cytosol)
   Genes: Mbar_A3125 or Mbar_A0762 or Mbar_A3291

88. phosphoribosylaminoimidazole carboxylase mutase rxn (AIRC3), EC 5.4.99.18
   5-amino-1-5-phospho-D-ribosyl-imidazole-4-carboxylate -> 5-phosphoribosyl-5-carboxyaminoimidazole  (cytosol)
   Genes: Mbar_A3125 or Mbar_A0762 or Mbar_A3291

89. phosphoribosylaminoimidazolesuccinocarboxamide synthase (PRASCS)
   5-amino-1-5-phospho-D-ribosyl-imidazole-4-carboxylate + L-Aspartate + ATP -> S-2-5-Amino-1-5-phospho-D-ribosyl-imidazole-4-carboxamidosuccinate + ADP + H + Phosphate  (cytosol)
   Genes: Mbar_A0531

90. adenylosuccinate lyase (ADSL2)
   S-2-5-Amino-1-5-phospho-D-ribosyl-imidazole-4-carboxamidosuccinate -> 5-Amino-1-5-Phospho-D-ribosyl-imidazole-4-carboxamide + Fumarate  (cytosol)
   Genes: Mbar_A0673

91. phosphoribosylaminoimidazolesuccinocarboxamide synthase (PRASCS_rev)
   S-2-5-Amino-1-5-phospho-D-ribosyl-imidazole-4-carboxamidosuccinate + ADP + H + Phosphate -> 5-amino-1-5-phospho-D-ribosyl-imidazole-4-carboxylate + L-Aspartate + ATP  (cytosol)
   Genes: Mbar_A0531

92. phosphoribosylglycinamide synthase (PRAGSr_rev), EC 6.3.4.13
   ADP + N1-5-Phospho-D-ribosyl-glycinamide + H + Phosphate -> ATP + Glycine + 5-Phospho-beta-D-ribosylamine  (cytosol)
   Genes: Mbar_A3513

93. phosphoribosylglycinamide synthase (PRAGSr), EC 6.3.4.13
   ATP + Glycine + 5-Phospho-beta-D-ribosylamine -> ADP + N1-5-Phospho-D-ribosyl-glycinamide + H + Phosphate  (cytosol)
   Genes: Mbar_A3513

94. GTP cyclohydrolase III (GTPCHIII)
   GTP + 3 H2O -> 2 H + 2 Phosphate + 2-amino-5-formylamino-6-ribosylamino-4(3H)-pyrimidinone 50-monophosphate  (cytosol)

95. Deamino-NAD+ nucleotidohydrolase (DNADDP), EC 3.6.1.22, 3.6.1.9
   Deamino-NAD + H2O -> AMP + 2 H + Nicotinate-D-ribonucleotide  (cytosol)
   Genes: Mbar_A2829

96. GTP amine hydrolysis (spontaneous) (GTPHs)
   GTP + H2O + H -> Ammonium + XTP  (cytosol)

97. Nucleoside triphosphate pyrophosphorylase (xtp) (NTPP11), EC 3.6.1.-, 3.6.1.66
   H2O + XTP -> H + Diphosphate + Xanthosine-5-phosphate  (cytosol)
   Genes: Mbar_A0278

98. Cytidine-5'-monophosphate phosphohydrolase (NTD4), EC 3.1.3.5, 3.1.3.91
   CMP + H2O -> Phosphate + Cytidine  (cytosol)
   Genes: Mbar_A1192

99. cytidine kinase (ATP) (CYTDK1), EC 2.7.1.213, 2.7.1.48
   ATP + Cytidine -> ADP + CMP + H  (cytosol)
   Genes: Mbar_A2903

100. Adenosine 5'-monophosphate phosphohydrolase (NTD7), EC 3.1.3.5
   AMP + H2O -> Adenosine + Phosphate  (cytosol)
   Genes: Mbar_A1192

101. adenosine kinase (ADNK1), EC 2.7.1.20, 2.7.1.74
   Adenosine + ATP -> ADP + AMP + H  (cytosol)
   Genes: Mbar_A0086

102. Polyphosphate kinase (PPKr)
   ATP + Phosphate -> ADP + Diphosphate  (cytosol)
   Genes: Mbar_A1195

103. Polyphosphate kinase (PPKr_rev)
   ADP + Diphosphate -> ATP + Phosphate  (cytosol)
   Genes: Mbar_A1195

104. adentylate kinase ITP (ADK4)
   AMP + ITP -> ADP + IDP  (cytosol)
   Genes: Mbar_A0086

105. adentylate kinase ITP (ADK4_rev)
   ADP + IDP -> AMP + ITP  (cytosol)
   Genes: Mbar_A0086

106. nucleoside diphosphate kinase ATPIDP (NDPK9_rev), EC 2.7.4.6
   ADP + ITP -> ATP + IDP  (cytosol)
   Genes: Mbar_A3385

107. nucleoside diphosphate kinase ATPIDP (NDPK9), EC 2.7.4.6
   ATP + IDP -> ADP + ITP  (cytosol)
   Genes: Mbar_A3385

108. dihydroorotic acid dehydrogenase f420 (DHORD7)
   S-Dihydroorotate + coenzyme-ferredoxin-420-2-oxidized + H -> coenzyme-ferredoxin-420-2-reduced + Orotate  (cytosol)
   Genes: Mbar_A1466 and Mbar_A1467

109. dihydroorotic acid dehydrogenase f420 (DHORD7_rev)
   coenzyme-ferredoxin-420-2-reduced + Orotate -> S-Dihydroorotate + coenzyme-ferredoxin-420-2-oxidized + H  (cytosol)
   Genes: Mbar_A1466 and Mbar_A1467

110. dihydroorotase (DHORTS), EC 3.5.2.3
   S-Dihydroorotate + H2O -> N-Carbamoyl-L-aspartate + H  (cytosol)
   Genes: Mbar_A1783

111. dihydroorotase (DHORTS_rev), EC 3.5.2.3
   N-Carbamoyl-L-aspartate + H -> S-Dihydroorotate + H2O  (cytosol)
   Genes: Mbar_A1783

112. orotate phosphoribosyltransferase (ORPT_rev), EC 2.4.2.10
   Orotate + 5-Phospho-alpha-D-ribose-1-diphosphate -> Orotidine-5-phosphate + Diphosphate  (cytosol)
   Genes: Mbar_A0547 or Mbar_A3471 or Mbar_A3515

113. orotidine 5 phosphate decarboxylase (OMPDC), EC 4.1.1.23
   H + Orotidine-5-phosphate -> CO2 + UMP  (cytosol)
   Genes: Mbar_A0060

114. orotate phosphoribosyltransferase (ORPT), EC 2.4.2.10
   Orotidine-5-phosphate + Diphosphate -> Orotate + 5-Phospho-alpha-D-ribose-1-diphosphate  (cytosol)
   Genes: Mbar_A0547 or Mbar_A3471 or Mbar_A3515